Cofactor and Prosthetic Group Metabolism in an organism or community that the file does not name
Subsystem of P2_D5 (Mvgnu/glyclact), a genome-scale metabolic model of an organism or community that the file does not name. It holds 5 reactions and 8 genes.
The model file names no subsystems; reactions are grouped by the subsystem or pathway that their identifiers have in BiGG, VMH, KEGG or MetaCyc, so a group may be only a fragment of its pathway.

1. Citryl-L2,3-diamino-propionic acid Synthase (CITDAPPS)
   2,3-diaminopropionate + ATP + Citrate + H+ → ADP + Citryl-L2,3-diamino-propionic acid + Phosphate  (cytosol)

2. Citryl-L2,3-diamino-propionic acid decarboxylase (CITDAPPD)
   Citryl-L2,3-diamino-propionic acid → Citrl-diaminoethane + CO2  (cytosol)

3. L-2,3-diaminopropionyl-citryl-diaminoethane Synthase (LDPCDES)
   ATP + Citrate + Citrl-diaminoethane + H2O → AMP + H+ + L-2,3-diaminopropionyl-citryl-diaminoethane + Diphosphate  (cytosol)
   Genes: NAIGPMMC_00211

4. Staphyloferrin B Synthase (STFRNS)
   2-Oxoglutarate + ATP + H2O + L-2,3-diaminopropionyl-citryl-diaminoethane → AMP + H+ + Diphosphate + Staphyloferrin B  (cytosol)

5. Hydrogen peroxide reductase (thioredoxin) (THIORDXi), EC 1.11.1.15, 1.11.1.16
   Hydrogen peroxide + Reduced thioredoxin → 2 H2O + Oxidized thioredoxin  (cytosol)
   Genes: NAIGPMMC_03104 or NAIGPMMC_03373 or (NAIGPMMC_00996 and NAIGPMMC_02727) or (NAIGPMMC_00996 and NAIGPMMC_03979) or (NAIGPMMC_02727 and NAIGPMMC_04131) or (NAIGPMMC_03979 and NAIGPMMC_04131) or (NAIGPMMC_00996 and NAIGPMMC_00997 and NAIGPMMC_02727) or (NAIGPMMC_00996 and NAIGPMMC_00997 and NAIGPMMC_03979)
   MetaNetX MNXR104815